Lactobacillus reuteri strain CECT8605 (Tjmoutinho/Lactobacillus): Glycerolipid metabolism
Organism: Limosilactobacillus reuteri
4 reactions and 6 genes.
The model file names no subsystems; reactions are grouped by the subsystem or pathway that their identifiers have in BiGG, VMH, KEGG or MetaCyc, so a group may be only a fragment of its pathway.

- NAD + Glycerol ⇌ NADH + H+ + Glycerone in the cytosol. glycerol:NAD+ 2-oxidoreductase (EC 1.1.1.6), encoded by 1598_._288_._peg_._1917 or 1598_._288_._peg_._1917.
- ATP + Glycerol ⇌ ADP + H+ + Glycerol-3-phosphate in the cytosol. ATP:glycerol 3-phosphotransferase (EC 2.7.1.30), encoded by 1598_._288_._peg_._1194.
- NAD + Glycerol ⇌ NADH + H+ + D-Glyceraldehyde in the cytosol. Glycerol:NAD+ oxidoreductase (EC 1.1.1.-, 1.1.1.1, 1.1.1.21), encoded by 1598_._288_._peg_._1583 or 1598_._288_._peg_._1632 or 1598_._288_._peg_._412.
- NAD + 1,3-Propanediol ⇌ NADH + H+ + 3-Hydroxypropanal in the cytosol. propane-1,3-diol:NAD+ 1-oxidoreductase (EC 1.1.1.202), encoded by 1598_._288_._peg_._54 or 1598_._288_._peg_._54.